Glycine and Serine Metabolism in Prevotella buccae ATCC 33574
Subsystem of EMBL GEMs Prevotella buccae ATCC 33574, a genome-scale metabolic model of Prevotella buccae ATCC 33574. It holds 6 reactions and 8 genes.
The model file names no subsystems; reactions are grouped by the subsystem or pathway that their identifiers have in BiGG, VMH, KEGG or MetaCyc, so a group may be only a fragment of its pathway.

reaction | equation | compartment | EC | gene rule | PMID
Phosphoglycerate dehydrogenase | 3-Phospho-D-glycerate + NAD+ -> 3-Phosphohydroxypyruvate + H+ + NADH | cytosol | 1.1.1.95 | HMPREF6485_RS11970 [WP_004346811_1] | -
Phosphoserine transaminase | 3-Phosphohydroxypyruvate + L-Glutamate -> 2-Oxoglutarate + O-Phospho-L-serine | cytosol | 2.6.1.52 | serC [WP_004346810_1] | -
Phosphoserine phosphatase (L-serine) | H2O + O-Phospho-L-serine -> Phosphate + L-Serine | cytosol | 3.1.3.3 | HMPREF6485_RS01490 [WP_004341484_1] or serB [WP_044126451_1] | -
Glycine hydroxymethyltransferase, reversible | L-Serine + 5,6,7,8-Tetrahydrofolate <-> Glycine + H2O + 5,10-Methylenetetrahydrofolate | cytosol | 2.1.2.1 | glyA [WP_004343928_1] | -
Glycine C-acetyltransferase | Acetyl-CoA + Glycine <-> L-2-Amino-3-oxobutanoate + CoA | cytosol | 2.3.1.37 | spt [WP_004342286_1] | -
L-serine deaminase | L-Serine -> Ammonium + Pyruvate | cytosol | 4.3.1.19 | ilvA [WP_004340101_1] or HMPREF6485_RS01440 [WP_004344186_1] | -

Genes: glyA, spt, HMPREF6485_RS11970, serC, HMPREF6485_RS01490, serB, ilvA, HMPREF6485_RS01440